Cardiolipin Biosynthesis CL(16:1(9Z)/22:5(7Z,10Z,13Z,16Z,19Z)/22:5(4Z,7Z,10Z,13Z,16Z)/18:1(9Z)) (SMP0069325, PW070338)

Organism: Mus musculus
Category: Metabolic

Reactions and transport:
1. NADH + Dihydroxyacetone phosphate + Hydrogen Ion => NAD + Glycerol 3-phosphate; catalysed by Glycerol-3-phosphate dehydrogenase [NAD(+)], cytoplasmic (Gpd1)
2. Palmitoleyl-CoA + Glycerol 3-phosphate => Coenzyme A + LPA(16:1(9Z)/0:0); catalysed by Glycerol-3-phosphate acyltransferase 1, mitochondrial (Gpam)
3. Clupanodonoyl-CoA + LPA(16:1(9Z)/0:0) => Coenzyme A + PA(16:1(9Z)/22:5(7Z,10Z,13Z,16Z,19Z)); catalysed by 1-acyl-sn-glycerol-3-phosphate acyltransferase epsilon (Agpat5)
4. Transport: PA(16:1(9Z)/22:5(7Z,10Z,13Z,16Z,19Z)) [Mitochondrial Outer Membrane] => PA(16:1(9Z)/22:5(7Z,10Z,13Z,16Z,19Z)) [Mitochondrial Inner Membrane]
5. PA(16:1(9Z)/22:5(7Z,10Z,13Z,16Z,19Z)) + Cytidine triphosphate => Pyrophosphate + CDP-DG(16:1(9Z)/22:5(7Z,10Z,13Z,16Z,19Z)); catalysed by Phosphatidate cytidylyltransferase 2 (Cds2); EC 2.7.7.41
6. Glycerol 3-phosphate + CDP-DG(16:1(9Z)/22:5(7Z,10Z,13Z,16Z,19Z)) => Cytidine monophosphate + PGP(16:1(9Z)/22:5(7Z,10Z,13Z,16Z,19Z)); catalysed by CDP-diacylglycerol--glycerol-3-phosphate 3-phosphatidyltransferase, mitochondrial (Pgs1); EC 2.7.8.5
7. PGP(16:1(9Z)/22:5(7Z,10Z,13Z,16Z,19Z)) + Water => PG(16:1(9Z)/22:5(7Z,10Z,13Z,16Z,19Z)) + Phosphate; catalysed by Phosphatidylglycerophosphatase and protein-tyrosine phosphatase 1 (Ptpmt1)
8. CDP-DG(22:5(4Z,7Z,10Z,13Z,16Z)/18:1(9Z)) + PG(16:1(9Z)/22:5(7Z,10Z,13Z,16Z,19Z)) => Cytidine monophosphate + CL(16:1(9Z)/22:5(7Z,10Z,13Z,16Z,19Z)/22:5(4Z,7Z,10Z,13Z,16Z)/18:1(9Z)); catalysed by Cardiolipin synthase (CMP-forming) (Crls1)

Linked pathways:
Glycolysis via Dihydroxyacetone phosphate

Proteins:
Glycerol-3-phosphate acyltransferase 1, mitochondrial (Gpam, Q61586); Phosphatidylglycerophosphatase and protein-tyrosine phosphatase 1 (Ptpmt1, Q66GT5); CDP-diacylglycerol--glycerol-3-phosphate 3-phosphatidyltransferase, mitochondrial (Pgs1, Q8BHF7); Phosphatidate cytidylyltransferase 2 (Cds2, Q99L43); 1-acyl-sn-glycerol-3-phosphate acyltransferase epsilon (Agpat5, Q9D1E8); Cardiolipin synthase (CMP-forming) (Crls1, Q80ZM8); Glycerol-3-phosphate dehydrogenase [NAD(+)], cytoplasmic (Gpd1, P13707)

Metabolites:
CDP-DG(16:1(9Z)/22:5(7Z,10Z,13Z,16Z,19Z)); CDP-DG(22:5(4Z,7Z,10Z,13Z,16Z)/18:1(9Z)); CL(16:1(9Z)/22:5(7Z,10Z,13Z,16Z,19Z)/22:5(4Z,7Z,10Z,13Z,16Z)/18:1(9Z)); Clupanodonoyl-CoA; Coenzyme A; Cytidine monophosphate; Cytidine triphosphate; Dihydroxyacetone phosphate; Glycerol 3-phosphate; Hydrogen Ion; LPA(16:1(9Z)/0:0); NAD; NADH; PA(16:1(9Z)/22:5(7Z,10Z,13Z,16Z,19Z)); PG(16:1(9Z)/22:5(7Z,10Z,13Z,16Z,19Z)); PGP(16:1(9Z)/22:5(7Z,10Z,13Z,16Z,19Z)); Palmitoleyl-CoA; Phosphate; Pyrophosphate; Water

Summary:
Cardiolipin (CL) is an important component of the inner mitochondrial membrane where it constitutes about 20% of the total lipid composition. It is essential for the optimal function of numerous enzymes that are involved in mitochondrial energy metabolism (Wikipedia). Cardiolipin biosynthesis occurs mainly in the mitochondria, but there also exists an alternative synthesis route for CDP-diacylglycerol that takes place in the endoplasmic reticulum. This second route may supplement this pathway. All membrane-localized enzymes are coloured dark green in the image. First, dihydroxyacetone phosphate (or glycerone phosphate) from glycolysis is used by the cytosolic enzyme glycerol-3-phosphate dehydrogenase [NAD(+)] to synthesize sn-glycerol 3-phosphate. Second, the mitochondrial outer membrane enzyme glycerol-3-phosphate acyltransferase esterifies an acyl-group to the sn-1 position of sn-glycerol 3-phosphate to form 1-acyl-sn-glycerol 3-phosphate (lysophosphatidic acid or LPA). Third, the enzyme 1-acyl-sn-glycerol-3-phosphate acyltransferase converts LPA into phosphatidic acid (PA or 1,2-diacyl-sn-glycerol 3-phosphate) by esterifying an acyl-group to the sn-2 position of the glycerol backbone. PA is then transferred to the inner mitochondrial membrane to continue cardiolipin synthesis. Fourth, magnesium-dependent phosphatidate cytidylyltransferase catalyzes the conversion of PA into CDP-diacylglycerol. Fifth, CDP-diacylglycerol--glycerol-3-phosphate 3-phosphatidyltransferase synthesizes phosphatidylglycerophosphate (PGP). Sixth, phosphatidylglycerophosphatase and protein-tyrosine phosphatase dephosphorylates PGP to form phosphatidylglycerol (PG). Last, cardiolipin synthase catalyzes the synthesis of cardiolipin by transferring a phosphatidyl group from a second CDP-diacylglycerol to PG. It requires a divalent metal cation cofactor.